One subsystem of bin26_SPAdes_re-assembly_contigs.fa_assembly.RAST.mdl (vicru93/Community-scale-metabolic-modelling-in-AD), a genome-scale metabolic model of an organism or community that the file does not name: 12 reactions and 28 genes.
The model file names no subsystems; reactions are grouped by the subsystem or pathway that their identifiers have in BiGG, VMH, KEGG or MetaCyc, so a group may be only a fragment of its pathway.

1. acetyl-CoA:L-serine O-acetyltransferase, EC 2.3.1.30
   Acetyl-CoA + L-Serine -> CoA + O-Acetyl-L-serine  (cytosol)
   Genes: bin26_SPAdes_re-assembly_contigs.fa_assembly.RAST.CDS.611_mRNA and bin26_SPAdes_re-assembly_contigs.fa_assembly.RAST.CDS.589 and bin26_SPAdes_re-assembly_contigs.fa_assembly.RAST.CDS.611 and bin26_SPAdes_re-assembly_contigs.fa_assembly.RAST.CDS.589_mRNA
   Rhea 24563; KEGG R00586; MetaNetX MNXR104275

2. O3-acetyl-L-serine:hydrogen-sulfide 2-amino-2-carboxyethyltransferase, EC 2.5.1.65, 2.5.1.47
   H2S + O-Acetyl-L-serine -> Acetate + L-Cysteine  (cytosol)
   Genes: bin26_SPAdes_re-assembly_contigs.fa_assembly.RAST.CDS.1767_mRNA and bin26_SPAdes_re-assembly_contigs.fa_assembly.RAST.CDS.1767
   Rhea 14832; KEGG R00897; MetaNetX MNXR97007

3. L-Cysteine:2-oxoglutarate aminotransferase, EC 2.6.1.3, 2.6.1.1
   2-Oxoglutarate + L-Cysteine <-> L-Glutamate + Mercaptopyruvate  (cytosol)
   Genes: bin26_SPAdes_re-assembly_contigs.fa_assembly.RAST.CDS.360 and bin26_SPAdes_re-assembly_contigs.fa_assembly.RAST.CDS.1632_mRNA and bin26_SPAdes_re-assembly_contigs.fa_assembly.RAST.CDS.1632 and bin26_SPAdes_re-assembly_contigs.fa_assembly.RAST.CDS.1113 and bin26_SPAdes_re-assembly_contigs.fa_assembly.RAST.CDS.1113_mRNA and bin26_SPAdes_re-assembly_contigs.fa_assembly.RAST.CDS.360_mRNA and bin26_SPAdes_re-assembly_contigs.fa_assembly.RAST.CDS.506 and bin26_SPAdes_re-assembly_contigs.fa_assembly.RAST.CDS.506_mRNA
   Rhea 17444; KEGG R00895; MetaNetX MNXR96990

4. L-Cysteate:2-oxoglutarate aminotransferase, EC 2.6.1.1
   2-Oxoglutarate + L-Cysteate <-> L-Glutamate + 3-Sulfopyruvate  (cytosol)
   Genes: bin26_SPAdes_re-assembly_contigs.fa_assembly.RAST.CDS.360 and bin26_SPAdes_re-assembly_contigs.fa_assembly.RAST.CDS.1632_mRNA and bin26_SPAdes_re-assembly_contigs.fa_assembly.RAST.CDS.1632 and bin26_SPAdes_re-assembly_contigs.fa_assembly.RAST.CDS.1113 and bin26_SPAdes_re-assembly_contigs.fa_assembly.RAST.CDS.1113_mRNA and bin26_SPAdes_re-assembly_contigs.fa_assembly.RAST.CDS.360_mRNA and bin26_SPAdes_re-assembly_contigs.fa_assembly.RAST.CDS.506 and bin26_SPAdes_re-assembly_contigs.fa_assembly.RAST.CDS.506_mRNA
   KEGG R02433; MetaNetX MNXR95161

5. 5-Methylthio-5-deoxy-D-ribose-1-phosphate ketol-isomerase, EC 5.3.1.23
   methylthioribose-1-phosphate <-> methylthioribulose-1-phosphate  (cytosol)
   Genes: bin26_SPAdes_re-assembly_contigs.fa_assembly.RAST.CDS.1704 and bin26_SPAdes_re-assembly_contigs.fa_assembly.RAST.CDS.1704_mRNA
   Rhea 19992, 19990; KEGG R04420; MetaNetX MNXR101759

6. S-Adenosyl-L-homocysteine hydrolase, EC 3.3.1.1
   H2O + S-Adenosyl-homocysteine -> Homocysteine + Adenosine  (cytosol)
   Genes: bin26_SPAdes_re-assembly_contigs.fa_assembly.RAST.CDS.878_mRNA and bin26_SPAdes_re-assembly_contigs.fa_assembly.RAST.CDS.878
   Rhea 21711; KEGG R00192; MetaNetX MNXR95492, MNXR138021

7. 5-Methyltetrahydrofolate:L-homocysteine S-methyltransferase, EC 2.1.1.13
   Homocysteine + 5-Methyltetrahydrofolate <-> L-Methionine + Tetrahydrofolate  (cytosol)
   Genes: bin26_SPAdes_re-assembly_contigs.fa_assembly.RAST.CDS.1713 and bin26_SPAdes_re-assembly_contigs.fa_assembly.RAST.CDS.185_mRNA and bin26_SPAdes_re-assembly_contigs.fa_assembly.RAST.CDS.1713_mRNA and bin26_SPAdes_re-assembly_contigs.fa_assembly.RAST.CDS.185
   Rhea 11175, 11173; KEGG R00946; MetaNetX MNXR141853, MNXR139019

8. ATP:L-methionine S-adenosyltransferase, EC 2.5.1.6
   H2O + ATP + L-Methionine -> Phosphate + PPi + S-Adenosyl-L-methionine + H+  (cytosol)
   Genes: bin26_SPAdes_re-assembly_contigs.fa_assembly.RAST.CDS.171 and bin26_SPAdes_re-assembly_contigs.fa_assembly.RAST.CDS.171_mRNA
   Rhea 21081, 21083; KEGG R00177; MetaNetX MNXR101407

9. L-methionine:oxidized-thioredoxin S-oxidoreductase, EC 1.8.4.13, 1.8.4.14
   H2O + L-Methionine + trdox <-> L-Methionine S-oxide + trdrd  (cytosol)
   Genes: bin26_SPAdes_re-assembly_contigs.fa_assembly.RAST.CDS.952 and bin26_SPAdes_re-assembly_contigs.fa_assembly.RAST.CDS.952_mRNA
   KEGG R02025; MetaNetX MNXR101484

10. Succinyl-CoA:L-homoserine O-succinyltransferase, EC 2.3.1.46
   Succinyl-CoA + L-Homoserine -> CoA + O-Succinyl-L-homoserine  (cytosol)
   Genes: bin26_SPAdes_re-assembly_contigs.fa_assembly.RAST.CDS.740_mRNA and bin26_SPAdes_re-assembly_contigs.fa_assembly.RAST.CDS.740
   Rhea 22011, 22009; KEGG R01777; MetaNetX MNXR100741

11. O4-succinyl-L-homoserine:hydrogen sulfide S-(3-amino-3-carboxypropyl)transferase, EC 2.5.1.48, 2.5.1.-
   H2S + O-Succinyl-L-homoserine -> Succinate + Homocysteine  (cytosol)
   Rhea 27829; KEGG R01288; MetaNetX MNXR138828, MNXR104382

12. S-adenosyl-L-methionine methylthioadenosine-lyase (1-aminocyclopropane-1-carboxylate-forming), EC 4.4.1.14
   H+ + 5-Methylthioadenosine + 1-Aminocyclopropane-1-carboxylate -> S-Adenosyl-L-methionine  (cytosol)
   Rhea 21745, 21747; KEGG R00179; MetaNetX MNXR95394

Subsystem: Cysteine and methionine metabolism